One subsystem of Shigella_1 (cgj-tang/MAMBO_MCMC_run), a genome-scale metabolic model of Shigella flexneri 2a str. 301: 6 reactions and 8 genes.
The model file names no subsystems; reactions are grouped by the subsystem or pathway that their identifiers have in BiGG, VMH, KEGG or MetaCyc, so a group may be only a fragment of its pathway.

1. dTTP:alpha-D-glucose-1-phosphate thymidylyltransferase, EC 2.7.7.24
   Glucose-1-phosphate + TTP <=> PPi + dTDPglucose  (cytosol_0)
   Genes: (fig|198214.7.peg.4553) or (fig|198214.7.peg.2510)

2. dTDPglucose 4,6-hydro-lyase, EC 4.2.1.46
   dTDPglucose => H2O + dTDP-4-oxo-6-deoxy-D-glucose  (cytosol_0)
   Genes: (fig|198214.7.peg.4552) or (fig|198214.7.peg.2512)

3. dTDP-4-dehydro-6-deoxy-D-glucose 3,5-epimerase, EC 5.1.3.13
   dTDP-4-oxo-6-deoxy-D-glucose <=> dTDP-4-oxo-L-rhamnose  (cytosol_0)
   Genes: fig|198214.7.peg.2509

4. dTDP-6-deoxy-L-mannose:NADP+ 4-oxidoreductase, EC 1.1.1.133
   NADP + dTDP-rhamnose <=> NADPH + H+ + dTDP-4-oxo-L-rhamnose  (cytosol_0)
   Genes: (fig|198214.7.peg.2511) or (fig|198214.7.peg.2511)

5. 1D myo Inositol 3 phosphate phosphohydrolase, EC 3.1.3.25
   H2O + Inositol 3-phosphate => Phosphate + L-Inositol  (cytosol_0)
   Genes: fig|198214.7.peg.3080

6. ATP:D-glucose 6-phosphotransferase, EC 2.7.1.1, 2.7.1.2
   ATP + D-Glucose <=> ADP + H+ + D-glucose-6-phosphate  (cytosol_0)
   Genes: fig|198214.7.peg.2932

Subsystem: Streptomycin biosynthesis